# Biosynthesis of nucleotide sugars - Roseibium algicola
KEGG pathway lagg01250
Organism: Roseibium algicola (Prokaryotes > Bacteria > Alphaproteobacteria > Roseibium)
Projected from a reference pathway through KEGG orthologs, so not all of it need apply to this organism.
Class: Pathway map

UDP-MurNAc biosynthesis, Fru-6P => UDP-MurNAc (module M00995, complete in this genome)
(1) D-Fructose 6-phosphate => D-Glucosamine 6-phosphate. L-Glutamine + D-Fructose 6-phosphate <=> L-Glutamate + D-Glucosamine 6-phosphate (R00768, EC 2.6.1.16). Catalysed by glutamine---fructose-6-phosphate transaminase (isomerizing): B0E33_26140, B0E33_27235.
(2) D-Glucosamine 6-phosphate => alpha-D-Glucosamine 1-phosphate. alpha-D-Glucosamine 1-phosphate <=> D-Glucosamine 6-phosphate (R02060, EC 5.4.2.10). Catalysed by phosphoglucosamine mutase: B0E33_16465.
(3) alpha-D-Glucosamine 1-phosphate => N-Acetyl-alpha-D-glucosamine 1-phosphate. Acetyl-CoA + alpha-D-Glucosamine 1-phosphate <=> CoA + N-Acetyl-alpha-D-glucosamine 1-phosphate (R05332, EC 2.3.1.157). Catalysed by bifunctional UDP-N-acetylglucosamine pyrophosphorylase / glucosamine-1-phosphate N-acetyltransferase: B0E33_26135.
(4) N-Acetyl-alpha-D-glucosamine 1-phosphate => UDP-N-acetyl-alpha-D-glucosamine. UTP + N-Acetyl-alpha-D-glucosamine 1-phosphate <=> Diphosphate + UDP-N-acetyl-alpha-D-glucosamine (R00416, EC 2.7.7.23). Catalysed by bifunctional UDP-N-acetylglucosamine pyrophosphorylase / glucosamine-1-phosphate N-acetyltransferase: B0E33_26135.
(5) UDP-N-acetyl-alpha-D-glucosamine => UDP-N-acetyl-3-(1-carboxyvinyl)-D-glucosamine. Phosphoenolpyruvate + UDP-N-acetyl-alpha-D-glucosamine <=> UDP-N-acetyl-3-(1-carboxyvinyl)-D-glucosamine + Orthophosphate (R00660, EC 2.5.1.7). Catalysed by UDP-N-acetylglucosamine 1-carboxyvinyltransferase: B0E33_04080.
(6) UDP-N-acetyl-3-(1-carboxyvinyl)-D-glucosamine => UDP-N-acetylmuramate. UDP-N-acetylmuramate + NAD+ <=> UDP-N-acetyl-3-(1-carboxyvinyl)-D-glucosamine + NADH + H+ (R03191, EC 1.3.1.98). Catalysed by UDP-N-acetylmuramate dehydrogenase: B0E33_21230. Alternatively: UDP-N-acetylmuramate + NADP+ <=> UDP-N-acetyl-3-(1-carboxyvinyl)-D-glucosamine + NADPH + H+ (R03192, EC 1.3.1.98). Catalysed by UDP-N-acetylmuramate dehydrogenase: B0E33_21230.

dTDP-L-Rha biosynthesis, Glc-1P => dTDP-L-Rha (module M00793, complete in this genome)
(1) D-Glucose 1-phosphate => dTDP-glucose. dTTP + D-Glucose 1-phosphate <=> Diphosphate + dTDP-glucose (R02328, EC 2.7.7.24). Catalysed by glucose-1-phosphate thymidylyltransferase: B0E33_01645, B0E33_18395.
(2) dTDP-glucose => dTDP-4-oxo-6-deoxy-D-glucose. dTDP-glucose <=> dTDP-4-oxo-6-deoxy-D-glucose + H2O (R06513, EC 4.2.1.46). Catalysed by dTDP-glucose 4,6-dehydratase: B0E33_01655, B0E33_19845.
(3) dTDP-4-oxo-6-deoxy-D-glucose <=> dTDP-4-dehydro-beta-L-rhamnose (R06514, EC 5.1.3.13). Catalysed by dTDP-4-dehydrorhamnose 3,5-epimerase: B0E33_01660, B0E33_22130.
(4) dTDP-4-dehydro-beta-L-rhamnose => dTDP-L-rhamnose. dTDP-L-rhamnose + NADP+ <=> dTDP-4-dehydro-beta-L-rhamnose + NADPH + H+ (R02777, EC 1.1.1.133). Catalysed by dTDP-4-dehydrorhamnose reductase: B0E33_01650.

UDP-Glc biosynthesis, Glc => UDP-Glc (module M00549, complete in this genome)
(1) alpha-D-Glucose => alpha-D-Glucose 6-phosphate. ATP + alpha-D-Glucose <=> ADP + alpha-D-Glucose 6-phosphate (R01786, EC 2.7.1.2). Catalysed by glucokinase: B0E33_07985, B0E33_11165.
(2) alpha-D-Glucose 6-phosphate => D-Glucose 1-phosphate. D-Glucose 1-phosphate <=> alpha-D-Glucose 6-phosphate (R00959, EC 5.4.2.2). Catalysed by phosphomannomutase / phosphoglucomutase: B0E33_07880.
(3) D-Glucose 1-phosphate => UDP-glucose. UTP + D-Glucose 1-phosphate <=> Diphosphate + UDP-glucose (R00289, EC 2.7.7.9). Catalysed by UTP--glucose-1-phosphate uridylyltransferase: B0E33_26620.

GDP-Man biosynthesis, Fru-6P => GDP-Man (module M01000, complete in this genome)
(1) D-Fructose 6-phosphate <=> D-Mannose 6-phosphate. D-Mannose 6-phosphate <=> D-Fructose 6-phosphate (R00772, EC 5.3.1.8). Catalysed by mannose-1-phosphate guanylyltransferase / mannose-6-phosphate isomerase: B0E33_00780; mannose-6-phosphate isomerase: B0E33_28015.
(2) D-Mannose 6-phosphate <=> D-Mannose 1-phosphate (R01818, EC 5.4.2.8). Catalysed by phosphomannomutase / phosphoglucomutase: B0E33_07880.
(3) D-Mannose 1-phosphate => GDP-mannose. GTP + D-Mannose 1-phosphate <=> Diphosphate + GDP-mannose (R00885, EC 2.7.7.13). Catalysed by mannose-1-phosphate guanylyltransferase / mannose-6-phosphate isomerase: B0E33_00780.

GDP-L-Fuc biosynthesis, GDP-Man => GDP-L-Fuc (module M01016, complete in this genome)
(1) GDP-mannose => GDP-4-dehydro-6-deoxy-D-mannose. GDP-mannose <=> GDP-4-dehydro-6-deoxy-D-mannose + H2O (R00888, EC 4.2.1.47). Catalysed by GDPmannose 4,6-dehydratase: B0E33_10815.
(2) GDP-4-dehydro-6-deoxy-D-mannose => GDP-L-fucose. GDP-L-fucose + NADP+ <=> GDP-4-dehydro-6-deoxy-D-mannose + NADPH + H+ (R05692, EC 1.1.1.271). Catalysed by GDP-L-fucose synthase: B0E33_10810.

UDP-GlcA/GalA biosynthesis, UDP-Glc => UDP-GlcA => UDP-GalA (module M00999, complete in this genome)
(1) UDP-glucose => UDP-glucuronate. UDP-glucose + H2O + 2 NAD+ <=> UDP-glucuronate + 2 NADH + 2 H+ (R00286, EC 1.1.1.22). Catalysed by UDPglucose 6-dehydrogenase: B0E33_04955.
(2) UDP-glucuronate <=> UDP-D-galacturonate (R01385, EC 5.1.3.6). Catalysed by UDP-glucuronate 4-epimerase: B0E33_03320.

CDP-Abe biosynthesis, Glc-1P => CDP-Abe (module M01030, partly present)
(1) D-Glucose 1-phosphate => CDP-glucose. CTP + D-Glucose 1-phosphate <=> Diphosphate + CDP-glucose (R00956, EC 2.7.7.33). Catalysed by glucose-1-phosphate cytidylyltransferase: B0E33_28735.
(2) CDP-glucose => CDP-4-dehydro-6-deoxy-D-glucose. CDP-glucose <=> CDP-4-dehydro-6-deoxy-D-glucose + H2O (R02426, EC 4.2.1.45). Catalysed by CDP-glucose 4,6-dehydratase: B0E33_28730.
(3) CDP-4-dehydro-6-deoxy-D-glucose => CDP-4-dehydro-3,6-dideoxy-D-glucose. CDP-4-dehydro-3,6-dideoxy-D-glucose + NAD+ + H2O <=> CDP-4-dehydro-6-deoxy-D-glucose + NADH + H+ (R03391, EC 1.17.1.1). Catalysed by CDP-4-dehydro-6-deoxyglucose reductase, E1: B0E33_28725. Alternatively: CDP-4-dehydro-3,6-dideoxy-D-glucose + NADP+ + H2O <=> CDP-4-dehydro-6-deoxy-D-glucose + NADPH + H+ (R03392, EC 1.17.1.1). Catalysed by CDP-4-dehydro-6-deoxyglucose reductase, E1: B0E33_28725.
(4) CDP-4-dehydro-3,6-dideoxy-D-glucose => CDP-abequose. Reaction R08711. No gene is listed for this step.

CMP-KDO biosynthesis, ribulose-5P => CMP-KDO (module M00063, partly present)
(1) D-Ribulose 5-phosphate => D-Arabinose 5-phosphate. D-Arabinose 5-phosphate <=> D-Ribulose 5-phosphate (R01530, EC 5.3.1.13). Catalysed by arabinose-5-phosphate isomerase: B0E33_16000.
(2) D-Arabinose 5-phosphate => 3-Deoxy-D-manno-octulosonate 8-phosphate. 3-Deoxy-D-manno-octulosonate 8-phosphate + Orthophosphate <=> Phosphoenolpyruvate + D-Arabinose 5-phosphate + H2O (R03254, EC 2.5.1.55). Catalysed by 2-dehydro-3-deoxyphosphooctonate aldolase (KDO 8-P synthase): B0E33_26615.
(3) 3-Deoxy-D-manno-octulosonate 8-phosphate => 3-Deoxy-D-manno-octulosonate. Reaction R03350. No gene is listed for this step.
(4) 3-Deoxy-D-manno-octulosonate => CMP-3-deoxy-D-manno-octulosonate. CTP + 3-Deoxy-D-manno-octulosonate <=> Diphosphate + CMP-3-deoxy-D-manno-octulosonate (R03351, EC 2.7.7.38). Catalysed by 3-deoxy-manno-octulosonate cytidylyltransferase (CMP-KDO synthetase): B0E33_09295.

UDP-MurNAc biosynthesis, anhMurNAc => UDP-MurNAc (module M00996, partly present)
(1) 1,6-Anhydro-N-acetyl-beta-muramate => N-Acetylmuramic acid 6-phosphate. ATP + 1,6-Anhydro-N-acetyl-beta-muramate + H2O <=> ADP + N-Acetylmuramic acid 6-phosphate (R12755, EC 2.7.1.170). Catalysed by anhydro-N-acetylmuramic acid kinase: B0E33_07475.
(2) N-Acetylmuramic acid 6-phosphate => N-Acetylmuramate. Reaction R11785. No gene is listed for this step.
(3) N-Acetylmuramate => N-Acetylmuramic acid alpha-1-phosphate. N-Acetylmuramate + ATP <=> N-Acetylmuramic acid alpha-1-phosphate + ADP (R11024, EC 2.7.1.221). Catalysed by N-acetylmuramate 1-kinase: B0E33_08875.
(4) N-Acetylmuramic acid alpha-1-phosphate => UDP-N-acetylmuramate. N-Acetylmuramic acid alpha-1-phosphate + UTP <=> UDP-N-acetylmuramate + Diphosphate (R11025, EC 2.7.7.99). Catalysed by N-acetyl-alpha-D-muramate 1-phosphate uridylyltransferase: B0E33_08870.

UDP-GalNAcA biosynthesis, UDP-GlcNAc => UDP-GalNAcA (module M01036, partly present)
(1) UDP-N-acetyl-alpha-D-glucosamine => UDP-N-acetyl-2-amino-2-deoxy-D-glucuronate. UDP-N-acetyl-alpha-D-glucosamine + 2 NAD+ + H2O <=> UDP-N-acetyl-2-amino-2-deoxy-D-glucuronate + 2 NADH + 2 H+ (R00421, EC 1.1.1.136). Catalysed by UDP-N-acetyl-D-glucosamine/UDP-N-acetyl-D-galactosamine dehydrogenase: B0E33_26625.
(2) UDP-N-acetyl-2-amino-2-deoxy-D-glucuronate <=> UDP-N-acetyl-D-galactosaminuronic acid. Reaction R08706. No gene is listed for this step.
(3) From the substrate of step 1: UDP-N-acetyl-alpha-D-glucosamine <=> UDP-N-acetyl-D-galactosamine. Reaction R00418. No gene is listed for this step.
(4) UDP-N-acetyl-D-galactosamine => UDP-N-acetyl-D-galactosaminuronic acid. UDP-N-acetyl-D-galactosamine + 2 NAD+ + H2O <=> UDP-N-acetyl-D-galactosaminuronic acid + 2 NADH + 2 H+ (R06894, EC 1.1.1.-). Catalysed by UDP-N-acetyl-D-glucosamine/UDP-N-acetyl-D-galactosamine dehydrogenase: B0E33_26625.

Further reactions
  N-Acetyl-D-mannosamine 6-phosphate => N-Acetylneuraminate 9-phosphate. N-Acetylneuraminate 9-phosphate + Orthophosphate <=> N-Acetyl-D-mannosamine 6-phosphate + Phosphoenolpyruvate + H2O (R04435, EC 2.5.1.56). Catalysed by N-acetylneuraminate synthase: B0E33_01050.
  UDP-2-acetamido-2-deoxy-alpha-D-ribo-hex-3-uluronate => UDP-2-acetamido-3-amino-2,3-dideoxy-alpha-D-glucuronate. UDP-2-acetamido-2-deoxy-alpha-D-ribo-hex-3-uluronate + L-Glutamate <=> UDP-2-acetamido-3-amino-2,3-dideoxy-alpha-D-glucuronate + 2-Oxoglutarate (R10141, EC 2.6.1.98). Catalysed by UDP-2-acetamido-2-deoxy-ribo-hexuluronate aminotransferase: B0E33_17795.
  dTDP-4-oxo-6-deoxy-D-glucose => dTDP-4-amino-4,6-dideoxy-D-galactose. dTDP-4-amino-4,6-dideoxy-D-galactose + 2-Oxoglutarate <=> dTDP-4-oxo-6-deoxy-D-glucose + L-Glutamate (R04438, EC 2.6.1.59). Catalysed by dTDP-4-amino-4,6-dideoxygalactose transaminase: B0E33_19850.
  N-Acetyl-D-mannosamine => N-Acetylneuraminate. N-Acetylneuraminate + Orthophosphate <=> N-Acetyl-D-mannosamine + Phosphoenolpyruvate + H2O (R01804, EC 2.5.1.56). Catalysed by N-acetylneuraminate synthase: B0E33_01050.
  UDP-glucose <=> UDP-alpha-D-galactose (R00291, EC 5.1.3.2). Catalysed by UDP-glucose 4-epimerase: B0E33_13725, B0E33_17810, B0E33_18480.
  alpha-D-Glucose 6-phosphate <=> D-Fructose 6-phosphate (R13199, EC 5.3.1.9). Catalysed by glucose-6-phosphate isomerase: B0E33_21810.
  UDP-glucose => UDP-6-sulfoquinovose. UDP-glucose + Sulfite <=> UDP-6-sulfoquinovose + H2O (R05775, EC 3.13.1.1). Catalysed by UDP-sulfoquinovose synthase: B0E33_24880.
  N-Acetyl-D-glucosamine => N-Acetyl-alpha-D-glucosamine 1-phosphate. N-Acetyl-D-glucosamine + ATP <=> N-Acetyl-alpha-D-glucosamine 1-phosphate + ADP (R08968, EC 2.7.1.162, 2.7.1.-). Catalysed by N-acetylmuramate 1-kinase: B0E33_08875.
  D-Fructose => D-Fructose 6-phosphate. ATP + D-Fructose <=> ADP + D-Fructose 6-phosphate (R00760, EC 2.7.1.4). Catalysed by fructokinase: B0E33_00050, B0E33_21850.

Modules complete in this genome
  UDP-Glc biosynthesis, Glc => UDP-Glc (M00549)
  dTDP-L-Rha biosynthesis, Glc-1P => dTDP-L-Rha (M00793)
  UDP-GlcNAc biosynthesis, prokaryotes, Fru-6P => UDP-GlcNAc (M00909)
  UDP-MurNAc biosynthesis, Fru-6P => UDP-MurNAc (M00995)
  GDP-L-Fuc biosynthesis, GDP-Man => GDP-L-Fuc (M01016)
  UDP-GlcA/GalA biosynthesis, UDP-Glc => UDP-GlcA => UDP-GalA (M00999)
  GDP-Man biosynthesis, Fru-6P => GDP-Man (M01000)
